Model Exported from COBRA Toolbox (emilpaulitz/PCM): MetaCyc:sucrose degradation II (sucrose synthase)
Organism: an organism or community that the file does not name
3 reactions and 2 genes.

1. alpha-D-Glucose 6-phosphate ketol-isomerase, EC 5.3.1.9
   alpha-D-Glucose 6-phosphate <=> D-Fructose 6-phosphate  (chloroplast)
   Genes: AXG93_1487s1300

2. Phosphoglucomutase, EC 5.4.2.2
   beta-D-glucose 6-phosphate <=> Glucose 1-phosphate  (chloroplast)
   Genes: AXG93_3751s1040

3. alpha-D-glucose 1,6-phosphomutase, EC 5.4.2.2
   2 H+, proton + Glucose 1-phosphate <=> D-Glucose 6-phosphate  (chloroplast)
   Genes: AXG93_3751s1040

Genes: AXG93_1487s1300, AXG93_3751s1040